One subsystem of Model Exported from COBRA Toolbox (emilpaulitz/PCM), a genome-scale metabolic model of an organism or community that the file does not name: 5926 reactions and 125 genes (part 83 of 225).

2640. photosystem II, EC 1.10.3.9
   2 H2O, water [chloroplast] + 4 H+, proton [chloroplast] + 4 Photon [chloroplast] + 2 Plastoquinone-9 [chloroplast] + 0.00847227 prot_G00024 [chloroplast] + 0.00585607 prot_G00137 [chloroplast] + 0.00852701 prot_G00232 [chloroplast] + 0.0043989 prot_G00284 [chloroplast] + 0.00411388 prot_G00503 [chloroplast] + 0.00354605 prot_G00579 [chloroplast] + 0.00334461 prot_G00816 [chloroplast] + 0.00747528 prot_G01199 [chloroplast] + 0.0106338 prot_G01365 [chloroplast] + 0.0033811 prot_G01568 [chloroplast] + 0.0170967 prot_G01639 [chloroplast] + 0.0266649 prot_G01698 [chloroplast] + 0.0118793 prot_G01706 [chloroplast] + 0.0144323 prot_P56761 [chloroplast] + 0.00342562 prot_P56779 [chloroplast] + 0.00150243 prot_P56781 [chloroplast] + 0.0025454 prot_P56782 [chloroplast] + 0.00239724 prot_P56790 [chloroplast] + 0.00163125 prot_P60129 [chloroplast] + 0.00139477 prot_P61839 [chloroplast] + 0.00161446 prot_P62095 [chloroplast] + 0.00152104 prot_P62100 [chloroplast] + 0.00138054 prot_P62109 [chloroplast] + 0.00172321 prot_P62113 [chloroplast] -> O2, oxygen [chloroplast] + 4 H+, proton [thylakoidLumen] + 2 Plastoquinol-9 [chloroplast]
   Genes: ATTanz_1_CG10190 and ATTanz_1_CG10540 and ATTanz_1_CG10930 and ATTanz_1_CG10940 and ATTanz_1_1G15490 and ATTanz_1_1G42390 and ATTanz_1_1G59910 and ATTanz_1_1G70640 and ATTanz_1_2G14190 and ATTanz_1_2G29960 and ATTanz_1_3G30260 and ATTanz_1_4G14150 and ATTanz_1_5G66040 and AtCg00070 and AtCg00080 and AtCg00220 and AtCg00270 and AtCg00300 and AtCg00550 and AtCg00560 and AtCg00570 and AtCg00580 and AtCg00690 and AtCg00700
   KEGG R09503; MetaNetX MNXR112923

2641. photosystem II, EC 1.10.3.9
   2 H2O, water [chloroplast] + 4 H+, proton [chloroplast] + 4 Photon [chloroplast] + 2 Plastoquinone-9 [chloroplast] + 0.00847227 prot_G00024 [chloroplast] + 0.00585607 prot_G00137 [chloroplast] + 0.00852701 prot_G00232 [chloroplast] + 0.0043989 prot_G00284 [chloroplast] + 0.00411388 prot_G00503 [chloroplast] + 0.00354605 prot_G00579 [chloroplast] + 0.00334461 prot_G00816 [chloroplast] + 0.00747528 prot_G01199 [chloroplast] + 0.0106338 prot_G01365 [chloroplast] + 0.0118793 prot_G01575 [chloroplast] + 0.0162694 prot_G01576 [chloroplast] + 0.0266649 prot_G01619 [chloroplast] + 0.0033811 prot_G01664 [chloroplast] + 0.0144323 prot_P56761 [chloroplast] + 0.00342562 prot_P56779 [chloroplast] + 0.00150243 prot_P56781 [chloroplast] + 0.0025454 prot_P56782 [chloroplast] + 0.00239724 prot_P56790 [chloroplast] + 0.00163125 prot_P60129 [chloroplast] + 0.00139477 prot_P61839 [chloroplast] + 0.00161446 prot_P62095 [chloroplast] + 0.00152104 prot_P62100 [chloroplast] + 0.00138054 prot_P62109 [chloroplast] + 0.00172321 prot_P62113 [chloroplast] -> O2, oxygen [chloroplast] + 4 H+, proton [thylakoidLumen] + 2 Plastoquinol-9 [chloroplast]
   Genes: ATTanz_1_CG10110 and ATTanz_1_CG10500 and ATTanz_1_CG10730 and ATTanz_1_CG11260 and ATTanz_1_1G15490 and ATTanz_1_1G42390 and ATTanz_1_1G59910 and ATTanz_1_1G70640 and ATTanz_1_2G14190 and ATTanz_1_2G29960 and ATTanz_1_3G30260 and ATTanz_1_4G14150 and ATTanz_1_5G66040 and AtCg00070 and AtCg00080 and AtCg00220 and AtCg00270 and AtCg00300 and AtCg00550 and AtCg00560 and AtCg00570 and AtCg00580 and AtCg00690 and AtCg00700
   KEGG R09503; MetaNetX MNXR112923

2642. photosystem II, EC 1.10.3.9
   2 H2O, water [chloroplast] + 4 H+, proton [chloroplast] + 4 Photon [chloroplast] + 2 Plastoquinone-9 [chloroplast] + 0.00847227 prot_G00024 [chloroplast] + 0.00585607 prot_G00137 [chloroplast] + 0.00852701 prot_G00232 [chloroplast] + 0.0043989 prot_G00284 [chloroplast] + 0.00411388 prot_G00503 [chloroplast] + 0.00354605 prot_G00579 [chloroplast] + 0.00334461 prot_G00816 [chloroplast] + 0.00747528 prot_G01199 [chloroplast] + 0.0106338 prot_G01365 [chloroplast] + 0.0033811 prot_G01568 [chloroplast] + 0.0170967 prot_G01601 [chloroplast] + 0.0266649 prot_G01696 [chloroplast] + 0.0118793 prot_G01726 [chloroplast] + 0.0144323 prot_P56761 [chloroplast] + 0.00342562 prot_P56779 [chloroplast] + 0.00150243 prot_P56781 [chloroplast] + 0.0025454 prot_P56782 [chloroplast] + 0.00239724 prot_P56790 [chloroplast] + 0.00163125 prot_P60129 [chloroplast] + 0.00139477 prot_P61839 [chloroplast] + 0.00161446 prot_P62095 [chloroplast] + 0.00152104 prot_P62100 [chloroplast] + 0.00138054 prot_P62109 [chloroplast] + 0.00172321 prot_P62113 [chloroplast] -> O2, oxygen [chloroplast] + 4 H+, proton [thylakoidLumen] + 2 Plastoquinol-9 [chloroplast]
   Genes: ATTanz_1_CG10040 and ATTanz_1_CG10590 and ATTanz_1_CG10940 and ATTanz_1_CG11030 and ATTanz_1_1G15490 and ATTanz_1_1G42390 and ATTanz_1_1G59910 and ATTanz_1_1G70640 and ATTanz_1_2G14190 and ATTanz_1_2G29960 and ATTanz_1_3G30260 and ATTanz_1_4G14150 and ATTanz_1_5G66040 and AtCg00070 and AtCg00080 and AtCg00220 and AtCg00270 and AtCg00300 and AtCg00550 and AtCg00560 and AtCg00570 and AtCg00580 and AtCg00690 and AtCg00700
   KEGG R09503; MetaNetX MNXR112923

2643. photosystem II, EC 1.10.3.9
   2 H2O, water [chloroplast] + 4 H+, proton [chloroplast] + 4 Photon [chloroplast] + 2 Plastoquinone-9 [chloroplast] + 0.00847227 prot_G00024 [chloroplast] + 0.00585607 prot_G00137 [chloroplast] + 0.00852701 prot_G00232 [chloroplast] + 0.0043989 prot_G00284 [chloroplast] + 0.00411388 prot_G00503 [chloroplast] + 0.00354605 prot_G00579 [chloroplast] + 0.00334461 prot_G00816 [chloroplast] + 0.00747528 prot_G01199 [chloroplast] + 0.0106338 prot_G01365 [chloroplast] + 0.0033811 prot_G01636 [chloroplast] + 0.0170967 prot_G01639 [chloroplast] + 0.0266649 prot_G01696 [chloroplast] + 0.0118793 prot_G01726 [chloroplast] + 0.0144323 prot_P56761 [chloroplast] + 0.00342562 prot_P56779 [chloroplast] + 0.00150243 prot_P56781 [chloroplast] + 0.0025454 prot_P56782 [chloroplast] + 0.00239724 prot_P56790 [chloroplast] + 0.00163125 prot_P60129 [chloroplast] + 0.00139477 prot_P61839 [chloroplast] + 0.00161446 prot_P62095 [chloroplast] + 0.00152104 prot_P62100 [chloroplast] + 0.00138054 prot_P62109 [chloroplast] + 0.00172321 prot_P62113 [chloroplast] -> O2, oxygen [chloroplast] + 4 H+, proton [thylakoidLumen] + 2 Plastoquinol-9 [chloroplast]
   Genes: ATTanz_1_CG10040 and ATTanz_1_CG10590 and ATTanz_1_CG10930 and ATTanz_1_CG11040 and ATTanz_1_1G15490 and ATTanz_1_1G42390 and ATTanz_1_1G59910 and ATTanz_1_1G70640 and ATTanz_1_2G14190 and ATTanz_1_2G29960 and ATTanz_1_3G30260 and ATTanz_1_4G14150 and ATTanz_1_5G66040 and AtCg00070 and AtCg00080 and AtCg00220 and AtCg00270 and AtCg00300 and AtCg00550 and AtCg00560 and AtCg00570 and AtCg00580 and AtCg00690 and AtCg00700
   KEGG R09503; MetaNetX MNXR112923

2644. photosystem II, EC 1.10.3.9
   2 H2O, water [chloroplast] + 4 H+, proton [chloroplast] + 4 Photon [chloroplast] + 2 Plastoquinone-9 [chloroplast] + 0.00847227 prot_G00024 [chloroplast] + 0.00585607 prot_G00137 [chloroplast] + 0.00852701 prot_G00232 [chloroplast] + 0.0043989 prot_G00284 [chloroplast] + 0.00411388 prot_G00503 [chloroplast] + 0.00354605 prot_G00579 [chloroplast] + 0.00334461 prot_G00816 [chloroplast] + 0.00747528 prot_G01199 [chloroplast] + 0.0106338 prot_G01365 [chloroplast] + 0.0033811 prot_G01568 [chloroplast] + 0.0170967 prot_G01601 [chloroplast] + 0.0118793 prot_G01706 [chloroplast] + 0.014829 prot_G01779 [chloroplast] + 0.0144323 prot_P56761 [chloroplast] + 0.00342562 prot_P56779 [chloroplast] + 0.00150243 prot_P56781 [chloroplast] + 0.0025454 prot_P56782 [chloroplast] + 0.00239724 prot_P56790 [chloroplast] + 0.00163125 prot_P60129 [chloroplast] + 0.00139477 prot_P61839 [chloroplast] + 0.00161446 prot_P62095 [chloroplast] + 0.00152104 prot_P62100 [chloroplast] + 0.00138054 prot_P62109 [chloroplast] + 0.00172321 prot_P62113 [chloroplast] -> O2, oxygen [chloroplast] + 4 H+, proton [thylakoidLumen] + 2 Plastoquinol-9 [chloroplast]
   Genes: ATTanz_1_CG10190 and ATTanz_1_CG10430 and ATTanz_1_CG10940 and ATTanz_1_CG11030 and ATTanz_1_1G15490 and ATTanz_1_1G42390 and ATTanz_1_1G59910 and ATTanz_1_1G70640 and ATTanz_1_2G14190 and ATTanz_1_2G29960 and ATTanz_1_3G30260 and ATTanz_1_4G14150 and ATTanz_1_5G66040 and AtCg00070 and AtCg00080 and AtCg00220 and AtCg00270 and AtCg00300 and AtCg00550 and AtCg00560 and AtCg00570 and AtCg00580 and AtCg00690 and AtCg00700
   KEGG R09503; MetaNetX MNXR112923

2645. photosystem II, EC 1.10.3.9
   2 H2O, water [chloroplast] + 4 H+, proton [chloroplast] + 4 Photon [chloroplast] + 2 Plastoquinone-9 [chloroplast] + 0.00847227 prot_G00024 [chloroplast] + 0.00585607 prot_G00137 [chloroplast] + 0.00852701 prot_G00232 [chloroplast] + 0.0043989 prot_G00284 [chloroplast] + 0.00411388 prot_G00503 [chloroplast] + 0.00354605 prot_G00579 [chloroplast] + 0.00334461 prot_G00816 [chloroplast] + 0.00747528 prot_G01199 [chloroplast] + 0.0106338 prot_G01365 [chloroplast] + 0.0033811 prot_G01636 [chloroplast] + 0.0170967 prot_G01639 [chloroplast] + 0.0118793 prot_G01706 [chloroplast] + 0.014829 prot_G01779 [chloroplast] + 0.0144323 prot_P56761 [chloroplast] + 0.00342562 prot_P56779 [chloroplast] + 0.00150243 prot_P56781 [chloroplast] + 0.0025454 prot_P56782 [chloroplast] + 0.00239724 prot_P56790 [chloroplast] + 0.00163125 prot_P60129 [chloroplast] + 0.00139477 prot_P61839 [chloroplast] + 0.00161446 prot_P62095 [chloroplast] + 0.00152104 prot_P62100 [chloroplast] + 0.00138054 prot_P62109 [chloroplast] + 0.00172321 prot_P62113 [chloroplast] -> O2, oxygen [chloroplast] + 4 H+, proton [thylakoidLumen] + 2 Plastoquinol-9 [chloroplast]
   Genes: ATTanz_1_CG10190 and ATTanz_1_CG10430 and ATTanz_1_CG10930 and ATTanz_1_CG11040 and ATTanz_1_1G15490 and ATTanz_1_1G42390 and ATTanz_1_1G59910 and ATTanz_1_1G70640 and ATTanz_1_2G14190 and ATTanz_1_2G29960 and ATTanz_1_3G30260 and ATTanz_1_4G14150 and ATTanz_1_5G66040 and AtCg00070 and AtCg00080 and AtCg00220 and AtCg00270 and AtCg00300 and AtCg00550 and AtCg00560 and AtCg00570 and AtCg00580 and AtCg00690 and AtCg00700
   KEGG R09503; MetaNetX MNXR112923

2646. photosystem II, EC 1.10.3.9
   2 H2O, water [chloroplast] + 4 H+, proton [chloroplast] + 4 Photon [chloroplast] + 2 Plastoquinone-9 [chloroplast] + 0.00847227 prot_G00024 [chloroplast] + 0.00585607 prot_G00137 [chloroplast] + 0.00852701 prot_G00232 [chloroplast] + 0.0043989 prot_G00284 [chloroplast] + 0.00411388 prot_G00503 [chloroplast] + 0.00354605 prot_G00579 [chloroplast] + 0.00334461 prot_G00816 [chloroplast] + 0.00721216 prot_G01079 [chloroplast] + 0.0106338 prot_G01365 [chloroplast] + 0.0106965 prot_G01588 [chloroplast] + 0.0033811 prot_G01722 [chloroplast] + 0.0170967 prot_G01731 [chloroplast] + 0.014829 prot_G01779 [chloroplast] + 0.0144323 prot_P56761 [chloroplast] + 0.00342562 prot_P56779 [chloroplast] + 0.00150243 prot_P56781 [chloroplast] + 0.0025454 prot_P56782 [chloroplast] + 0.00239724 prot_P56790 [chloroplast] + 0.00163125 prot_P60129 [chloroplast] + 0.00139477 prot_P61839 [chloroplast] + 0.00161446 prot_P62095 [chloroplast] + 0.00152104 prot_P62100 [chloroplast] + 0.00138054 prot_P62109 [chloroplast] + 0.00172321 prot_P62113 [chloroplast] -> O2, oxygen [chloroplast] + 4 H+, proton [thylakoidLumen] + 2 Plastoquinol-9 [chloroplast]
   Genes: ATTanz_1_CG10360 and ATTanz_1_CG10430 and ATTanz_1_CG11450 and ATTanz_1_CG11460 and ATTanz_1_1G15490 and ATTanz_1_1G42390 and ATTanz_1_1G59910 and ATTanz_1_1G70640 and ATTanz_1_2G14190 and ATTanz_1_2G29960 and ATTanz_1_3G30260 and ATTanz_1_4G28350 and ATTanz_1_5G66040 and AtCg00070 and AtCg00080 and AtCg00220 and AtCg00270 and AtCg00300 and AtCg00550 and AtCg00560 and AtCg00570 and AtCg00580 and AtCg00690 and AtCg00700
   KEGG R09503; MetaNetX MNXR112923

2647. photosystem II, EC 1.10.3.9
   2 H2O, water [chloroplast] + 4 H+, proton [chloroplast] + 4 Photon [chloroplast] + 2 Plastoquinone-9 [chloroplast] + 0.00847227 prot_G00024 [chloroplast] + 0.00585607 prot_G00137 [chloroplast] + 0.00852701 prot_G00232 [chloroplast] + 0.0043989 prot_G00284 [chloroplast] + 0.00411388 prot_G00503 [chloroplast] + 0.00354605 prot_G00579 [chloroplast] + 0.00334461 prot_G00816 [chloroplast] + 0.00747528 prot_G01199 [chloroplast] + 0.0106338 prot_G01365 [chloroplast] + 0.0118793 prot_G01575 [chloroplast] + 0.0162694 prot_G01576 [chloroplast] + 0.0266649 prot_G01696 [chloroplast] + 0.0033811 prot_G01740 [chloroplast] + 0.0144323 prot_P56761 [chloroplast] + 0.00342562 prot_P56779 [chloroplast] + 0.00150243 prot_P56781 [chloroplast] + 0.0025454 prot_P56782 [chloroplast] + 0.00239724 prot_P56790 [chloroplast] + 0.00163125 prot_P60129 [chloroplast] + 0.00139477 prot_P61839 [chloroplast] + 0.00161446 prot_P62095 [chloroplast] + 0.00152104 prot_P62100 [chloroplast] + 0.00138054 prot_P62109 [chloroplast] + 0.00172321 prot_P62113 [chloroplast] -> O2, oxygen [chloroplast] + 4 H+, proton [thylakoidLumen] + 2 Plastoquinol-9 [chloroplast]
   Genes: ATTanz_1_CG10110 and ATTanz_1_CG10590 and ATTanz_1_CG10730 and ATTanz_1_CG11160 and ATTanz_1_1G15490 and ATTanz_1_1G42390 and ATTanz_1_1G59910 and ATTanz_1_1G70640 and ATTanz_1_2G14190 and ATTanz_1_2G29960 and ATTanz_1_3G30260 and ATTanz_1_4G14150 and ATTanz_1_5G66040 and AtCg00070 and AtCg00080 and AtCg00220 and AtCg00270 and AtCg00300 and AtCg00550 and AtCg00560 and AtCg00570 and AtCg00580 and AtCg00690 and AtCg00700
   KEGG R09503; MetaNetX MNXR112923

2648. photosystem II, EC 1.10.3.9
   2 H2O, water [chloroplast] + 4 H+, proton [chloroplast] + 4 Photon [chloroplast] + 2 Plastoquinone-9 [chloroplast] + 0.00847227 prot_G00024 [chloroplast] + 0.00585607 prot_G00137 [chloroplast] + 0.00852701 prot_G00232 [chloroplast] + 0.0043989 prot_G00284 [chloroplast] + 0.00411388 prot_G00503 [chloroplast] + 0.00354605 prot_G00579 [chloroplast] + 0.00334461 prot_G00816 [chloroplast] + 0.00747528 prot_G01199 [chloroplast] + 0.0106338 prot_G01365 [chloroplast] + 0.0162694 prot_G01576 [chloroplast] + 0.0266649 prot_G01619 [chloroplast] + 0.0118793 prot_G01706 [chloroplast] + 0.0033811 prot_G01740 [chloroplast] + 0.0144323 prot_P56761 [chloroplast] + 0.00342562 prot_P56779 [chloroplast] + 0.00150243 prot_P56781 [chloroplast] + 0.0025454 prot_P56782 [chloroplast] + 0.00239724 prot_P56790 [chloroplast] + 0.00163125 prot_P60129 [chloroplast] + 0.00139477 prot_P61839 [chloroplast] + 0.00161446 prot_P62095 [chloroplast] + 0.00152104 prot_P62100 [chloroplast] + 0.00138054 prot_P62109 [chloroplast] + 0.00172321 prot_P62113 [chloroplast] -> O2, oxygen [chloroplast] + 4 H+, proton [thylakoidLumen] + 2 Plastoquinol-9 [chloroplast]
   Genes: ATTanz_1_CG10190 and ATTanz_1_CG10500 and ATTanz_1_CG10730 and ATTanz_1_CG11160 and ATTanz_1_1G15490 and ATTanz_1_1G42390 and ATTanz_1_1G59910 and ATTanz_1_1G70640 and ATTanz_1_2G14190 and ATTanz_1_2G29960 and ATTanz_1_3G30260 and ATTanz_1_4G14150 and ATTanz_1_5G66040 and AtCg00070 and AtCg00080 and AtCg00220 and AtCg00270 and AtCg00300 and AtCg00550 and AtCg00560 and AtCg00570 and AtCg00580 and AtCg00690 and AtCg00700
   KEGG R09503; MetaNetX MNXR112923

2649. photosystem II, EC 1.10.3.9
   2 H2O, water [chloroplast] + 4 H+, proton [chloroplast] + 4 Photon [chloroplast] + 2 Plastoquinone-9 [chloroplast] + 0.00847227 prot_G00024 [chloroplast] + 0.00585607 prot_G00137 [chloroplast] + 0.00852701 prot_G00232 [chloroplast] + 0.0043989 prot_G00284 [chloroplast] + 0.00411388 prot_G00503 [chloroplast] + 0.00354605 prot_G00579 [chloroplast] + 0.00334461 prot_G00816 [chloroplast] + 0.00747528 prot_G01199 [chloroplast] + 0.0106338 prot_G01365 [chloroplast] + 0.0033811 prot_G01568 [chloroplast] + 0.0118793 prot_G01575 [chloroplast] + 0.0170967 prot_G01601 [chloroplast] + 0.0266649 prot_G01619 [chloroplast] + 0.0144323 prot_P56761 [chloroplast] + 0.00342562 prot_P56779 [chloroplast] + 0.00150243 prot_P56781 [chloroplast] + 0.0025454 prot_P56782 [chloroplast] + 0.00239724 prot_P56790 [chloroplast] + 0.00163125 prot_P60129 [chloroplast] + 0.00139477 prot_P61839 [chloroplast] + 0.00161446 prot_P62095 [chloroplast] + 0.00152104 prot_P62100 [chloroplast] + 0.00138054 prot_P62109 [chloroplast] + 0.00172321 prot_P62113 [chloroplast] -> O2, oxygen [chloroplast] + 4 H+, proton [thylakoidLumen] + 2 Plastoquinol-9 [chloroplast]
   Genes: ATTanz_1_CG10110 and ATTanz_1_CG10500 and ATTanz_1_CG10940 and ATTanz_1_CG11030 and ATTanz_1_1G15490 and ATTanz_1_1G42390 and ATTanz_1_1G59910 and ATTanz_1_1G70640 and ATTanz_1_2G14190 and ATTanz_1_2G29960 and ATTanz_1_3G30260 and ATTanz_1_4G14150 and ATTanz_1_5G66040 and AtCg00070 and AtCg00080 and AtCg00220 and AtCg00270 and AtCg00300 and AtCg00550 and AtCg00560 and AtCg00570 and AtCg00580 and AtCg00690 and AtCg00700
   KEGG R09503; MetaNetX MNXR112923

2650. photosystem II, EC 1.10.3.9
   2 H2O, water [chloroplast] + 4 H+, proton [chloroplast] + 4 Photon [chloroplast] + 2 Plastoquinone-9 [chloroplast] + 0.00847227 prot_G00024 [chloroplast] + 0.00585607 prot_G00137 [chloroplast] + 0.00852701 prot_G00232 [chloroplast] + 0.0043989 prot_G00284 [chloroplast] + 0.00411388 prot_G00503 [chloroplast] + 0.00354605 prot_G00579 [chloroplast] + 0.00334461 prot_G00816 [chloroplast] + 0.00747528 prot_G01199 [chloroplast] + 0.0106338 prot_G01365 [chloroplast] + 0.0118793 prot_G01575 [chloroplast] + 0.0266649 prot_G01619 [chloroplast] + 0.0033811 prot_G01636 [chloroplast] + 0.0170967 prot_G01639 [chloroplast] + 0.0144323 prot_P56761 [chloroplast] + 0.00342562 prot_P56779 [chloroplast] + 0.00150243 prot_P56781 [chloroplast] + 0.0025454 prot_P56782 [chloroplast] + 0.00239724 prot_P56790 [chloroplast] + 0.00163125 prot_P60129 [chloroplast] + 0.00139477 prot_P61839 [chloroplast] + 0.00161446 prot_P62095 [chloroplast] + 0.00152104 prot_P62100 [chloroplast] + 0.00138054 prot_P62109 [chloroplast] + 0.00172321 prot_P62113 [chloroplast] -> O2, oxygen [chloroplast] + 4 H+, proton [thylakoidLumen] + 2 Plastoquinol-9 [chloroplast]
   Genes: ATTanz_1_CG10110 and ATTanz_1_CG10500 and ATTanz_1_CG10930 and ATTanz_1_CG11040 and ATTanz_1_1G15490 and ATTanz_1_1G42390 and ATTanz_1_1G59910 and ATTanz_1_1G70640 and ATTanz_1_2G14190 and ATTanz_1_2G29960 and ATTanz_1_3G30260 and ATTanz_1_4G14150 and ATTanz_1_5G66040 and AtCg00070 and AtCg00080 and AtCg00220 and AtCg00270 and AtCg00300 and AtCg00550 and AtCg00560 and AtCg00570 and AtCg00580 and AtCg00690 and AtCg00700
   KEGG R09503; MetaNetX MNXR112923

2651. photosystem II, EC 1.10.3.9
   2 H2O, water [chloroplast] + 4 H+, proton [chloroplast] + 4 Photon [chloroplast] + 2 Plastoquinone-9 [chloroplast] + 0.00847227 prot_G00024 [chloroplast] + 0.00585607 prot_G00137 [chloroplast] + 0.00852701 prot_G00232 [chloroplast] + 0.0043989 prot_G00284 [chloroplast] + 0.00411388 prot_G00503 [chloroplast] + 0.00354605 prot_G00579 [chloroplast] + 0.00334461 prot_G00816 [chloroplast] + 0.00747528 prot_G01199 [chloroplast] + 0.0106338 prot_G01365 [chloroplast] + 0.0033811 prot_G01568 [chloroplast] + 0.0162694 prot_G01576 [chloroplast] + 0.0106965 prot_G01588 [chloroplast] + 0.0266649 prot_G01698 [chloroplast] + 0.0144323 prot_P56761 [chloroplast] + 0.00342562 prot_P56779 [chloroplast] + 0.00150243 prot_P56781 [chloroplast] + 0.0025454 prot_P56782 [chloroplast] + 0.00239724 prot_P56790 [chloroplast] + 0.00163125 prot_P60129 [chloroplast] + 0.00139477 prot_P61839 [chloroplast] + 0.00161446 prot_P62095 [chloroplast] + 0.00152104 prot_P62100 [chloroplast] + 0.00138054 prot_P62109 [chloroplast] + 0.00172321 prot_P62113 [chloroplast] -> O2, oxygen [chloroplast] + 4 H+, proton [thylakoidLumen] + 2 Plastoquinol-9 [chloroplast]
   Genes: ATTanz_1_CG10360 and ATTanz_1_CG10540 and ATTanz_1_CG10730 and ATTanz_1_CG10940 and ATTanz_1_1G15490 and ATTanz_1_1G42390 and ATTanz_1_1G59910 and ATTanz_1_1G70640 and ATTanz_1_2G14190 and ATTanz_1_2G29960 and ATTanz_1_3G30260 and ATTanz_1_4G14150 and ATTanz_1_5G66040 and AtCg00070 and AtCg00080 and AtCg00220 and AtCg00270 and AtCg00300 and AtCg00550 and AtCg00560 and AtCg00570 and AtCg00580 and AtCg00690 and AtCg00700
   KEGG R09503; MetaNetX MNXR112923

2652. photosystem II, EC 1.10.3.9
   2 H2O, water [chloroplast] + 4 H+, proton [chloroplast] + 4 Photon [chloroplast] + 2 Plastoquinone-9 [chloroplast] + 0.00847227 prot_G00024 [chloroplast] + 0.00585607 prot_G00137 [chloroplast] + 0.00852701 prot_G00232 [chloroplast] + 0.0043989 prot_G00284 [chloroplast] + 0.00411388 prot_G00503 [chloroplast] + 0.00354605 prot_G00579 [chloroplast] + 0.00334461 prot_G00816 [chloroplast] + 0.00747528 prot_G01199 [chloroplast] + 0.0106338 prot_G01365 [chloroplast] + 0.0162694 prot_G01576 [chloroplast] + 0.0118793 prot_G01589 [chloroplast] + 0.0266649 prot_G01619 [chloroplast] + 0.0033811 prot_G01636 [chloroplast] + 0.0144323 prot_P56761 [chloroplast] + 0.00342562 prot_P56779 [chloroplast] + 0.00150243 prot_P56781 [chloroplast] + 0.0025454 prot_P56782 [chloroplast] + 0.00239724 prot_P56790 [chloroplast] + 0.00163125 prot_P60129 [chloroplast] + 0.00139477 prot_P61839 [chloroplast] + 0.00161446 prot_P62095 [chloroplast] + 0.00152104 prot_P62100 [chloroplast] + 0.00138054 prot_P62109 [chloroplast] + 0.00172321 prot_P62113 [chloroplast] -> O2, oxygen [chloroplast] + 4 H+, proton [thylakoidLumen] + 2 Plastoquinol-9 [chloroplast]
   Genes: ATTanz_1_CG10300 and ATTanz_1_CG10500 and ATTanz_1_CG10730 and ATTanz_1_CG11040 and ATTanz_1_1G15490 and ATTanz_1_1G42390 and ATTanz_1_1G59910 and ATTanz_1_1G70640 and ATTanz_1_2G14190 and ATTanz_1_2G29960 and ATTanz_1_3G30260 and ATTanz_1_4G14150 and ATTanz_1_5G66040 and AtCg00070 and AtCg00080 and AtCg00220 and AtCg00270 and AtCg00300 and AtCg00550 and AtCg00560 and AtCg00570 and AtCg00580 and AtCg00690 and AtCg00700
   KEGG R09503; MetaNetX MNXR112923

2653. photosystem II, EC 1.10.3.9
   2 H2O, water [chloroplast] + 4 H+, proton [chloroplast] + 4 Photon [chloroplast] + 2 Plastoquinone-9 [chloroplast] + 0.00847227 prot_G00024 [chloroplast] + 0.00585607 prot_G00137 [chloroplast] + 0.00852701 prot_G00232 [chloroplast] + 0.0043989 prot_G00284 [chloroplast] + 0.00411388 prot_G00503 [chloroplast] + 0.00354605 prot_G00579 [chloroplast] + 0.00334461 prot_G00816 [chloroplast] + 0.00747528 prot_G01199 [chloroplast] + 0.0106338 prot_G01365 [chloroplast] + 0.0033811 prot_G01568 [chloroplast] + 0.0118793 prot_G01575 [chloroplast] + 0.0170967 prot_G01639 [chloroplast] + 0.0266649 prot_G01696 [chloroplast] + 0.0144323 prot_P56761 [chloroplast] + 0.00342562 prot_P56779 [chloroplast] + 0.00150243 prot_P56781 [chloroplast] + 0.0025454 prot_P56782 [chloroplast] + 0.00239724 prot_P56790 [chloroplast] + 0.00163125 prot_P60129 [chloroplast] + 0.00139477 prot_P61839 [chloroplast] + 0.00161446 prot_P62095 [chloroplast] + 0.00152104 prot_P62100 [chloroplast] + 0.00138054 prot_P62109 [chloroplast] + 0.00172321 prot_P62113 [chloroplast] -> O2, oxygen [chloroplast] + 4 H+, proton [thylakoidLumen] + 2 Plastoquinol-9 [chloroplast]
   Genes: ATTanz_1_CG10110 and ATTanz_1_CG10590 and ATTanz_1_CG10930 and ATTanz_1_CG10940 and ATTanz_1_1G15490 and ATTanz_1_1G42390 and ATTanz_1_1G59910 and ATTanz_1_1G70640 and ATTanz_1_2G14190 and ATTanz_1_2G29960 and ATTanz_1_3G30260 and ATTanz_1_4G14150 and ATTanz_1_5G66040 and AtCg00070 and AtCg00080 and AtCg00220 and AtCg00270 and AtCg00300 and AtCg00550 and AtCg00560 and AtCg00570 and AtCg00580 and AtCg00690 and AtCg00700
   KEGG R09503; MetaNetX MNXR112923

2654. photosystem II, EC 1.10.3.9
   2 H2O, water [chloroplast] + 4 H+, proton [chloroplast] + 4 Photon [chloroplast] + 2 Plastoquinone-9 [chloroplast] + 0.00847227 prot_G00024 [chloroplast] + 0.00585607 prot_G00137 [chloroplast] + 0.00852701 prot_G00232 [chloroplast] + 0.0043989 prot_G00284 [chloroplast] + 0.00411388 prot_G00503 [chloroplast] + 0.00354605 prot_G00579 [chloroplast] + 0.00334461 prot_G00816 [chloroplast] + 0.00747528 prot_G01199 [chloroplast] + 0.0106338 prot_G01365 [chloroplast] + 0.0162694 prot_G01576 [chloroplast] + 0.0033811 prot_G01664 [chloroplast] + 0.0266649 prot_G01698 [chloroplast] + 0.0118793 prot_G01726 [chloroplast] + 0.0144323 prot_P56761 [chloroplast] + 0.00342562 prot_P56779 [chloroplast] + 0.00150243 prot_P56781 [chloroplast] + 0.0025454 prot_P56782 [chloroplast] + 0.00239724 prot_P56790 [chloroplast] + 0.00163125 prot_P60129 [chloroplast] + 0.00139477 prot_P61839 [chloroplast] + 0.00161446 prot_P62095 [chloroplast] + 0.00152104 prot_P62100 [chloroplast] + 0.00138054 prot_P62109 [chloroplast] + 0.00172321 prot_P62113 [chloroplast] -> O2, oxygen [chloroplast] + 4 H+, proton [thylakoidLumen] + 2 Plastoquinol-9 [chloroplast]
   Genes: ATTanz_1_CG10040 and ATTanz_1_CG10540 and ATTanz_1_CG10730 and ATTanz_1_CG11260 and ATTanz_1_1G15490 and ATTanz_1_1G42390 and ATTanz_1_1G59910 and ATTanz_1_1G70640 and ATTanz_1_2G14190 and ATTanz_1_2G29960 and ATTanz_1_3G30260 and ATTanz_1_4G14150 and ATTanz_1_5G66040 and AtCg00070 and AtCg00080 and AtCg00220 and AtCg00270 and AtCg00300 and AtCg00550 and AtCg00560 and AtCg00570 and AtCg00580 and AtCg00690 and AtCg00700
   KEGG R09503; MetaNetX MNXR112923

2655. photosystem II, EC 1.10.3.9
   2 H2O, water [chloroplast] + 4 H+, proton [chloroplast] + 4 Photon [chloroplast] + 2 Plastoquinone-9 [chloroplast] + 0.00847227 prot_G00024 [chloroplast] + 0.00585607 prot_G00137 [chloroplast] + 0.00852701 prot_G00232 [chloroplast] + 0.0043989 prot_G00284 [chloroplast] + 0.00411388 prot_G00503 [chloroplast] + 0.00354605 prot_G00579 [chloroplast] + 0.00334461 prot_G00816 [chloroplast] + 0.00747528 prot_G01199 [chloroplast] + 0.0106338 prot_G01365 [chloroplast] + 0.0162694 prot_G01576 [chloroplast] + 0.0106965 prot_G01588 [chloroplast] + 0.0033811 prot_G01636 [chloroplast] + 0.014829 prot_G01779 [chloroplast] + 0.0144323 prot_P56761 [chloroplast] + 0.00342562 prot_P56779 [chloroplast] + 0.00150243 prot_P56781 [chloroplast] + 0.0025454 prot_P56782 [chloroplast] + 0.00239724 prot_P56790 [chloroplast] + 0.00163125 prot_P60129 [chloroplast] + 0.00139477 prot_P61839 [chloroplast] + 0.00161446 prot_P62095 [chloroplast] + 0.00152104 prot_P62100 [chloroplast] + 0.00138054 prot_P62109 [chloroplast] + 0.00172321 prot_P62113 [chloroplast] -> O2, oxygen [chloroplast] + 4 H+, proton [thylakoidLumen] + 2 Plastoquinol-9 [chloroplast]
   Genes: ATTanz_1_CG10360 and ATTanz_1_CG10430 and ATTanz_1_CG10730 and ATTanz_1_CG11040 and ATTanz_1_1G15490 and ATTanz_1_1G42390 and ATTanz_1_1G59910 and ATTanz_1_1G70640 and ATTanz_1_2G14190 and ATTanz_1_2G29960 and ATTanz_1_3G30260 and ATTanz_1_4G14150 and ATTanz_1_5G66040 and AtCg00070 and AtCg00080 and AtCg00220 and AtCg00270 and AtCg00300 and AtCg00550 and AtCg00560 and AtCg00570 and AtCg00580 and AtCg00690 and AtCg00700
   KEGG R09503; MetaNetX MNXR112923

2656. photosystem II, EC 1.10.3.9
   2 H2O, water [chloroplast] + 4 H+, proton [chloroplast] + 4 Photon [chloroplast] + 2 Plastoquinone-9 [chloroplast] + 0.00847227 prot_G00024 [chloroplast] + 0.00585607 prot_G00137 [chloroplast] + 0.00852701 prot_G00232 [chloroplast] + 0.0043989 prot_G00284 [chloroplast] + 0.00411388 prot_G00503 [chloroplast] + 0.00354605 prot_G00579 [chloroplast] + 0.00334461 prot_G00816 [chloroplast] + 0.00747528 prot_G01199 [chloroplast] + 0.0106338 prot_G01365 [chloroplast] + 0.0033811 prot_G01568 [chloroplast] + 0.0162694 prot_G01576 [chloroplast] + 0.0118793 prot_G01589 [chloroplast] + 0.0266649 prot_G01696 [chloroplast] + 0.0144323 prot_P56761 [chloroplast] + 0.00342562 prot_P56779 [chloroplast] + 0.00150243 prot_P56781 [chloroplast] + 0.0025454 prot_P56782 [chloroplast] + 0.00239724 prot_P56790 [chloroplast] + 0.00163125 prot_P60129 [chloroplast] + 0.00139477 prot_P61839 [chloroplast] + 0.00161446 prot_P62095 [chloroplast] + 0.00152104 prot_P62100 [chloroplast] + 0.00138054 prot_P62109 [chloroplast] + 0.00172321 prot_P62113 [chloroplast] -> O2, oxygen [chloroplast] + 4 H+, proton [thylakoidLumen] + 2 Plastoquinol-9 [chloroplast]
   Genes: ATTanz_1_CG10300 and ATTanz_1_CG10590 and ATTanz_1_CG10730 and ATTanz_1_CG10940 and ATTanz_1_1G15490 and ATTanz_1_1G42390 and ATTanz_1_1G59910 and ATTanz_1_1G70640 and ATTanz_1_2G14190 and ATTanz_1_2G29960 and ATTanz_1_3G30260 and ATTanz_1_4G14150 and ATTanz_1_5G66040 and AtCg00070 and AtCg00080 and AtCg00220 and AtCg00270 and AtCg00300 and AtCg00550 and AtCg00560 and AtCg00570 and AtCg00580 and AtCg00690 and AtCg00700
   KEGG R09503; MetaNetX MNXR112923

2657. photosystem II, EC 1.10.3.9
   2 H2O, water [chloroplast] + 4 H+, proton [chloroplast] + 4 Photon [chloroplast] + 2 Plastoquinone-9 [chloroplast] + 0.00847227 prot_G00024 [chloroplast] + 0.00585607 prot_G00137 [chloroplast] + 0.00852701 prot_G00232 [chloroplast] + 0.0043989 prot_G00284 [chloroplast] + 0.00411388 prot_G00503 [chloroplast] + 0.00354605 prot_G00579 [chloroplast] + 0.00334461 prot_G00816 [chloroplast] + 0.00721216 prot_G01079 [chloroplast] + 0.0106338 prot_G01365 [chloroplast] + 0.0118793 prot_G01589 [chloroplast] + 0.0266649 prot_G01696 [chloroplast] + 0.0170967 prot_G01731 [chloroplast] + 0.0033811 prot_G01765 [chloroplast] + 0.0144323 prot_P56761 [chloroplast] + 0.00342562 prot_P56779 [chloroplast] + 0.00150243 prot_P56781 [chloroplast] + 0.0025454 prot_P56782 [chloroplast] + 0.00239724 prot_P56790 [chloroplast] + 0.00163125 prot_P60129 [chloroplast] + 0.00139477 prot_P61839 [chloroplast] + 0.00161446 prot_P62095 [chloroplast] + 0.00152104 prot_P62100 [chloroplast] + 0.00138054 prot_P62109 [chloroplast] + 0.00172321 prot_P62113 [chloroplast] -> O2, oxygen [chloroplast] + 4 H+, proton [thylakoidLumen] + 2 Plastoquinol-9 [chloroplast]
   Genes: ATTanz_1_CG10300 and ATTanz_1_CG10590 and ATTanz_1_CG11360 and ATTanz_1_CG11450 and ATTanz_1_1G15490 and ATTanz_1_1G42390 and ATTanz_1_1G59910 and ATTanz_1_1G70640 and ATTanz_1_2G14190 and ATTanz_1_2G29960 and ATTanz_1_3G30260 and ATTanz_1_4G28350 and ATTanz_1_5G66040 and AtCg00070 and AtCg00080 and AtCg00220 and AtCg00270 and AtCg00300 and AtCg00550 and AtCg00560 and AtCg00570 and AtCg00580 and AtCg00690 and AtCg00700
   KEGG R09503; MetaNetX MNXR112923

2658. photosystem II, EC 1.10.3.9
   2 H2O, water [chloroplast] + 4 H+, proton [chloroplast] + 4 Photon [chloroplast] + 2 Plastoquinone-9 [chloroplast] + 0.00847227 prot_G00024 [chloroplast] + 0.00585607 prot_G00137 [chloroplast] + 0.00852701 prot_G00232 [chloroplast] + 0.0043989 prot_G00284 [chloroplast] + 0.00411388 prot_G00503 [chloroplast] + 0.00354605 prot_G00579 [chloroplast] + 0.00334461 prot_G00816 [chloroplast] + 0.00747528 prot_G01199 [chloroplast] + 0.0106338 prot_G01365 [chloroplast] + 0.0033811 prot_G01568 [chloroplast] + 0.0266649 prot_G01619 [chloroplast] + 0.0170967 prot_G01639 [chloroplast] + 0.0118793 prot_G01706 [chloroplast] + 0.0144323 prot_P56761 [chloroplast] + 0.00342562 prot_P56779 [chloroplast] + 0.00150243 prot_P56781 [chloroplast] + 0.0025454 prot_P56782 [chloroplast] + 0.00239724 prot_P56790 [chloroplast] + 0.00163125 prot_P60129 [chloroplast] + 0.00139477 prot_P61839 [chloroplast] + 0.00161446 prot_P62095 [chloroplast] + 0.00152104 prot_P62100 [chloroplast] + 0.00138054 prot_P62109 [chloroplast] + 0.00172321 prot_P62113 [chloroplast] -> O2, oxygen [chloroplast] + 4 H+, proton [thylakoidLumen] + 2 Plastoquinol-9 [chloroplast]
   Genes: ATTanz_1_CG10190 and ATTanz_1_CG10500 and ATTanz_1_CG10930 and ATTanz_1_CG10940 and ATTanz_1_1G15490 and ATTanz_1_1G42390 and ATTanz_1_1G59910 and ATTanz_1_1G70640 and ATTanz_1_2G14190 and ATTanz_1_2G29960 and ATTanz_1_3G30260 and ATTanz_1_4G14150 and ATTanz_1_5G66040 and AtCg00070 and AtCg00080 and AtCg00220 and AtCg00270 and AtCg00300 and AtCg00550 and AtCg00560 and AtCg00570 and AtCg00580 and AtCg00690 and AtCg00700
   KEGG R09503; MetaNetX MNXR112923

2659. photosystem II, EC 1.10.3.9
   2 H2O, water [chloroplast] + 4 H+, proton [chloroplast] + 4 Photon [chloroplast] + 2 Plastoquinone-9 [chloroplast] + 0.00847227 prot_G00024 [chloroplast] + 0.00585607 prot_G00137 [chloroplast] + 0.00852701 prot_G00232 [chloroplast] + 0.0043989 prot_G00284 [chloroplast] + 0.00411388 prot_G00503 [chloroplast] + 0.00354605 prot_G00579 [chloroplast] + 0.00334461 prot_G00816 [chloroplast] + 0.00747528 prot_G01199 [chloroplast] + 0.0106338 prot_G01365 [chloroplast] + 0.0033811 prot_G01568 [chloroplast] + 0.0170967 prot_G01717 [chloroplast] + 0.0118793 prot_G01726 [chloroplast] + 0.014829 prot_G01779 [chloroplast] + 0.0144323 prot_P56761 [chloroplast] + 0.00342562 prot_P56779 [chloroplast] + 0.00150243 prot_P56781 [chloroplast] + 0.0025454 prot_P56782 [chloroplast] + 0.00239724 prot_P56790 [chloroplast] + 0.00163125 prot_P60129 [chloroplast] + 0.00139477 prot_P61839 [chloroplast] + 0.00161446 prot_P62095 [chloroplast] + 0.00152104 prot_P62100 [chloroplast] + 0.00138054 prot_P62109 [chloroplast] + 0.00172321 prot_P62113 [chloroplast] -> O2, oxygen [chloroplast] + 4 H+, proton [thylakoidLumen] + 2 Plastoquinol-9 [chloroplast]
   Genes: ATTanz_1_CG10040 and ATTanz_1_CG10430 and ATTanz_1_CG10940 and ATTanz_1_CG11150 and ATTanz_1_1G15490 and ATTanz_1_1G42390 and ATTanz_1_1G59910 and ATTanz_1_1G70640 and ATTanz_1_2G14190 and ATTanz_1_2G29960 and ATTanz_1_3G30260 and ATTanz_1_4G14150 and ATTanz_1_5G66040 and AtCg00070 and AtCg00080 and AtCg00220 and AtCg00270 and AtCg00300 and AtCg00550 and AtCg00560 and AtCg00570 and AtCg00580 and AtCg00690 and AtCg00700
   KEGG R09503; MetaNetX MNXR112923

2660. photosystem II, EC 1.10.3.9
   2 H2O, water [chloroplast] + 4 H+, proton [chloroplast] + 4 Photon [chloroplast] + 2 Plastoquinone-9 [chloroplast] + 0.00847227 prot_G00024 [chloroplast] + 0.00585607 prot_G00137 [chloroplast] + 0.00852701 prot_G00232 [chloroplast] + 0.0043989 prot_G00284 [chloroplast] + 0.00411388 prot_G00503 [chloroplast] + 0.00354605 prot_G00579 [chloroplast] + 0.00334461 prot_G00816 [chloroplast] + 0.00747528 prot_G01199 [chloroplast] + 0.0106338 prot_G01365 [chloroplast] + 0.0170967 prot_G01639 [chloroplast] + 0.0118793 prot_G01726 [chloroplast] + 0.0033811 prot_G01740 [chloroplast] + 0.014829 prot_G01779 [chloroplast] + 0.0144323 prot_P56761 [chloroplast] + 0.00342562 prot_P56779 [chloroplast] + 0.00150243 prot_P56781 [chloroplast] + 0.0025454 prot_P56782 [chloroplast] + 0.00239724 prot_P56790 [chloroplast] + 0.00163125 prot_P60129 [chloroplast] + 0.00139477 prot_P61839 [chloroplast] + 0.00161446 prot_P62095 [chloroplast] + 0.00152104 prot_P62100 [chloroplast] + 0.00138054 prot_P62109 [chloroplast] + 0.00172321 prot_P62113 [chloroplast] -> O2, oxygen [chloroplast] + 4 H+, proton [thylakoidLumen] + 2 Plastoquinol-9 [chloroplast]
   Genes: ATTanz_1_CG10040 and ATTanz_1_CG10430 and ATTanz_1_CG10930 and ATTanz_1_CG11160 and ATTanz_1_1G15490 and ATTanz_1_1G42390 and ATTanz_1_1G59910 and ATTanz_1_1G70640 and ATTanz_1_2G14190 and ATTanz_1_2G29960 and ATTanz_1_3G30260 and ATTanz_1_4G14150 and ATTanz_1_5G66040 and AtCg00070 and AtCg00080 and AtCg00220 and AtCg00270 and AtCg00300 and AtCg00550 and AtCg00560 and AtCg00570 and AtCg00580 and AtCg00690 and AtCg00700
   KEGG R09503; MetaNetX MNXR112923

2661. photosystem II, EC 1.10.3.9
   2 H2O, water [chloroplast] + 4 H+, proton [chloroplast] + 4 Photon [chloroplast] + 2 Plastoquinone-9 [chloroplast] + 0.00847227 prot_G00024 [chloroplast] + 0.00585607 prot_G00137 [chloroplast] + 0.00852701 prot_G00232 [chloroplast] + 0.0043989 prot_G00284 [chloroplast] + 0.00411388 prot_G00503 [chloroplast] + 0.00354605 prot_G00579 [chloroplast] + 0.00334461 prot_G00816 [chloroplast] + 0.00747528 prot_G01199 [chloroplast] + 0.0106338 prot_G01365 [chloroplast] + 0.0162694 prot_G01576 [chloroplast] + 0.0118793 prot_G01726 [chloroplast] + 0.0033811 prot_G01765 [chloroplast] + 0.014829 prot_G01779 [chloroplast] + 0.0144323 prot_P56761 [chloroplast] + 0.00342562 prot_P56779 [chloroplast] + 0.00150243 prot_P56781 [chloroplast] + 0.0025454 prot_P56782 [chloroplast] + 0.00239724 prot_P56790 [chloroplast] + 0.00163125 prot_P60129 [chloroplast] + 0.00139477 prot_P61839 [chloroplast] + 0.00161446 prot_P62095 [chloroplast] + 0.00152104 prot_P62100 [chloroplast] + 0.00138054 prot_P62109 [chloroplast] + 0.00172321 prot_P62113 [chloroplast] -> O2, oxygen [chloroplast] + 4 H+, proton [thylakoidLumen] + 2 Plastoquinol-9 [chloroplast]
   Genes: ATTanz_1_CG10040 and ATTanz_1_CG10430 and ATTanz_1_CG10730 and ATTanz_1_CG11360 and ATTanz_1_1G15490 and ATTanz_1_1G42390 and ATTanz_1_1G59910 and ATTanz_1_1G70640 and ATTanz_1_2G14190 and ATTanz_1_2G29960 and ATTanz_1_3G30260 and ATTanz_1_4G14150 and ATTanz_1_5G66040 and AtCg00070 and AtCg00080 and AtCg00220 and AtCg00270 and AtCg00300 and AtCg00550 and AtCg00560 and AtCg00570 and AtCg00580 and AtCg00690 and AtCg00700
   KEGG R09503; MetaNetX MNXR112923

2662. photosystem II, EC 1.10.3.9
   2 H2O, water [chloroplast] + 4 H+, proton [chloroplast] + 4 Photon [chloroplast] + 2 Plastoquinone-9 [chloroplast] + 0.00847227 prot_G00024 [chloroplast] + 0.00585607 prot_G00137 [chloroplast] + 0.00852701 prot_G00232 [chloroplast] + 0.0043989 prot_G00284 [chloroplast] + 0.00411388 prot_G00503 [chloroplast] + 0.00354605 prot_G00579 [chloroplast] + 0.00334461 prot_G00816 [chloroplast] + 0.00747528 prot_G01199 [chloroplast] + 0.0106338 prot_G01365 [chloroplast] + 0.0162694 prot_G01576 [chloroplast] + 0.0033811 prot_G01636 [chloroplast] + 0.0266649 prot_G01696 [chloroplast] + 0.0118793 prot_G01706 [chloroplast] + 0.0144323 prot_P56761 [chloroplast] + 0.00342562 prot_P56779 [chloroplast] + 0.00150243 prot_P56781 [chloroplast] + 0.0025454 prot_P56782 [chloroplast] + 0.00239724 prot_P56790 [chloroplast] + 0.00163125 prot_P60129 [chloroplast] + 0.00139477 prot_P61839 [chloroplast] + 0.00161446 prot_P62095 [chloroplast] + 0.00152104 prot_P62100 [chloroplast] + 0.00138054 prot_P62109 [chloroplast] + 0.00172321 prot_P62113 [chloroplast] -> O2, oxygen [chloroplast] + 4 H+, proton [thylakoidLumen] + 2 Plastoquinol-9 [chloroplast]
   Genes: ATTanz_1_CG10190 and ATTanz_1_CG10590 and ATTanz_1_CG10730 and ATTanz_1_CG11040 and ATTanz_1_1G15490 and ATTanz_1_1G42390 and ATTanz_1_1G59910 and ATTanz_1_1G70640 and ATTanz_1_2G14190 and ATTanz_1_2G29960 and ATTanz_1_3G30260 and ATTanz_1_4G14150 and ATTanz_1_5G66040 and AtCg00070 and AtCg00080 and AtCg00220 and AtCg00270 and AtCg00300 and AtCg00550 and AtCg00560 and AtCg00570 and AtCg00580 and AtCg00690 and AtCg00700
   KEGG R09503; MetaNetX MNXR112923

Subsystem: Lightreactions